Ubiquinone and other terpenoid-quinone biosynthesis in Klebsiella pneumoniae G5 2
Subsystem of AGORA2 Klebsiella pneumoniae G5 2, a genome-scale metabolic model of Klebsiella pneumoniae G5 2, version 2.01. It holds 22 reactions and 20 genes.
Reactions are grouped by the subsystem they have in other AGORA2 strains.

- 2-Octaprenyl-3-methyl-6-methoxy-1,4-benzoquinone + NADPH + O2 → H2O + NADP+ + 2-Octaprenyl-3-methyl-5-hydroxy-6-methoxy-1,4-benzoquinone in the cytoplasm. oxidoreductase (EC 1.14.13.-), encoded by K689_RS0121460 or WP_032429863.1.
- S-Adenosyl-L-methionine + 2-Octaprenyl-3-methyl-5-hydroxy-6-methoxy-1,4-benzoquinone ⇌ S-Adenosyl-L-homocysteine + Ubiquinone-8 in the cytoplasm. 3-demethylubiquinone-9 3-o-methyltransferase (EC 2.1.1.64), encoded by K689_RS0125220.
- chorismate → 4-hydroxybenzoate + Pyruvate in the cytoplasm. Chorismate pyruvate lyase (EC 4.1.3.40), encoded by K689_RS0116600 or WP_002884807.1.
- 4-hydroxybenzoate + all-trans-Octaprenyl diphosphate → 3-Octaprenyl-4-hydroxybenzoate + Diphosphate in the cytoplasm. Hydroxybenzoate octaprenyltransferase (EC 2.5.1.39), encoded by K689_RS0116605.
- 3-Octaprenyl-4-hydroxybenzoate + H+ → 2-Octaprenylphenol + CO2 in the cytoplasm. Octaprenyl-hydroxybenzoate decarboxylase (EC 4.1.1.-), encoded by K689_RS0126135 or K689_RS0126250 or K689_RS0125535.
- 2-Octaprenylphenol + H+ + NADPH + O2 → 2-Octaprenyl-6-hydroxyphenol + H2O + NADP+ in the cytoplasm. R04987 (EC 1.14.13.-), encoded by K689_RS0126100.
- 2-Octaprenyl-6-hydroxyphenol + S-Adenosyl-L-methionine → 2-Octaprenyl-6-methoxyphenol + S-Adenosyl-L-homocysteine + H+ in the cytoplasm. 2-octaprenyl-6-hydroxyphenol methylase (EC 2.1.1.222, 2.1.1.64), encoded by K689_RS0125220.
- 2-Octaprenyl-6-methoxyphenol + O2 → 2-Octaprenyl-6-methoxy-1,4-benzoquinone + H2O in the cytoplasm. 2-octaprenyl-6-methoxyphenol hydroxylase (EC 1.14.13.-), encoded by K689_RS0120185.
- 2-Octaprenyl-6-methoxyphenol + 2 ATP + 3 H2O + NAD+ → 2-Octaprenyl-6-methoxy-1,4-benzoquinol + 2 ADP + 3 H+ + NADH + 2 phosphate in the cytoplasm. 2-octaprenyl-6-methoxyphenol hydroxylase (anaerobic) (EC 1.14.13.-), no gene assigned.
- 2-Octaprenyl-6-methoxy-1,4-benzoquinol + S-Adenosyl-L-methionine → 2-Octaprenyl-3-methyl-6-methoxy- 1,4-benzoquinol + S-Adenosyl-L-homocysteine + H+ in the cytoplasm. 2-Octaprenyl-6-methoxy-benzoquinol methylase (EC 2.1.1.201), no gene assigned.
- 2-Octaprenyl-3-methyl-6-methoxy- 1,4-benzoquinol + 2 ATP + 3 H2O + NAD+ → 2-Octaprenyl-3-methyl-5-hydroxy-6-methoxy-1,4-benzoquinol + 2 ADP + 3 H+ + NADH + 2 phosphate in the cytoplasm. 2-Octaprenyl-3-methyl-6-methoxy-1,4-benzoquinol hydroxylase (anaerobic) (EC 1.14.13.-), no gene assigned.
- 2-Octaprenyl-3-methyl-5-hydroxy-6-methoxy-1,4-benzoquinol + S-Adenosyl-L-methionine → S-Adenosyl-L-homocysteine + H+ + Ubiquinol-8 in the cytoplasm. 3-Dimethylubiquinonol 3-methyltransferase (EC 2.1.1.64), no gene assigned.
- 2-Octaprenylphenol + 2 ATP + 3 H2O + NAD+ → 2-Octaprenyl-6-hydroxyphenol + 2 ADP + 3 H+ + NADH + 2 phosphate in the cytoplasm. 2-Octaprenylphenol hydroxylase (anaerobic), no gene assigned.
- chorismate ⇌ Isochorismate in the cytoplasm. isochorismate synthase (EC 5.4.99.6), encoded by K689_RS0125335 or K689_RS0121065 or K689_RS0125335 or K689_RS0125335.
- 2-Oxoglutarate + H+ + Isochorismate → 2-Succinyl-5-enolpyruvyl-6-hydroxy-3-cyclohexene-1-carboxylate + CO2 in the cytoplasm. 2-succinyl-5-enolpyruvyl-6-hydroxy-3-cyclohexene-1-carboxylic-acid synthase (EC 2.2.1.9), encoded by K689_RS0125330.
- 2-Succinyl-5-enolpyruvyl-6-hydroxy-3-cyclohexene-1-carboxylate → 2-Succinyl-6-hydroxy-2,4-cyclohexadiene-1-carboxylate + Pyruvate in the cytoplasm. 2-succinyl-6-hydroxy-2,4-cyclohexadiene-1-carboxylate synthase (EC 4.2.99.20), encoded by WP_021440502.1 or K689_RS0125325.
- 2-Succinyl-6-hydroxy-2,4-cyclohexadiene-1-carboxylate → H2O + o-Succinylbenzoate in the cytoplasm. O-succinylbenzoate-CoA synthase (EC 4.2.1.-), encoded by K689_RS0125315 or WP_021440501.1.
- ATP + CoA + o-Succinylbenzoate → AMP + Diphosphate + O-Succinylbenzoyl-CoA in the cytoplasm. o-succinylbenzoate-CoA ligase (EC 6.2.1.26), encoded by K689_RS0125310.
- H+ + O-Succinylbenzoyl-CoA → 1,4-Dihydroxy-2-naphthoyl-CoA + H2O in the cytoplasm. 1,4-dihydroxy-2-naphthoyl-CoA synthase, encoded by K689_RS0125320.
- O-Succinylbenzoyl-CoA → CoA + 1,4-Dihydroxy-2-naphthoate in the cytoplasm. naphthoate synthase (EC 4.1.3.36), encoded by K689_RS0125320.
- 1,4-Dihydroxy-2-naphthoate + H+ + all-trans-Octaprenyl diphosphate → 2-Demethylmenaquinol 8 + CO2 + Diphosphate in the cytoplasm. 1,4-dihydroxy-2-naphthoate octaprenyltransferase (EC 2.5.1.74), no gene assigned.
- 2-Demethylmenaquinol 8 + S-Adenosyl-L-methionine → S-Adenosyl-L-homocysteine + H+ + Menaquinol 8 in the cytoplasm. S-adenosylmethione:2-demthylmenaquinole methyltransferase (menaquinone 8) (EC 2.1.1.163), no gene assigned.

Genes: K689_RS0121460, WP_032429863.1, K689_RS0120185, K689_RS0116600, WP_002884807.1, K689_RS0125320, K689_RS0125220, K689_RS0116605, K689_RS0125335, K689_RS0121065, K689_RS0126100, K689_RS0126135, K689_RS0126250, K689_RS0125535, K689_RS0125330, WP_021440502.1, K689_RS0125325, K689_RS0125310, K689_RS0125315, WP_021440501.1